One subsystem of AGORA2 Campylobacter fetus subsp fetus 82 40, a genome-scale metabolic model of Campylobacter fetus subsp fetus 82 40, version 2.01: 24 reactions and 15 genes.

1. 1-Pyrroline-4-hydroxy-2-carboxylate aminohydrolase (decyclizing), EC 3.5.4.22
   1-Pyrroline-4-hydroxy-2-carboxylate + H2O + H+ <=> 2,5-Dioxopentanoate + Ammonium  (cytosol)
   Genes: g.1066.peg.976
   MetaNetX MNXR93752

2. 5-deoxyadenosine nuclosidase
   5-Deoxyadenosine + H2O => 5-deoxyribose + Adenine  (cytosol)

3. acetylglutamate kinase, EC 2.7.2.8
   N-acetyl-L-glutamate(2-) + ATP => N-acetyl-L-gamma-glutamyl phosphate(3-) + ADP  (cytosol)
   Genes: 360106.6.943_19_1.peg
   MetaNetX MNXR382

4. N-acetylornithine carbamoyltransferase, EC 2.1.3.9
   N(2)-acetyl-L-ornithine + Carbamoyl phosphate => N-Acetyl-L-citrulline + phosphate  (cytosol)
   Genes: 360106.5.peg.1505
   MetaNetX MNXR8742

5. acetylornithine transaminase, EC 2.6.1.11
   N(2)-acetyl-L-ornithine + 2-Oxoglutarate <=> 2-acetamido-5-oxopentanoate + L-glutamate  (cytosol)
   Genes: 360106.6.323_7.peg
   MetaNetX MNXR30610

6. glutamate 5-kinase, EC 2.7.2.11
   ATP + L-glutamate => ADP + L-Glutamate 5-phosphate  (cytosol)
   Genes: 360106.6.1496.peg
   MetaNetX MNXR32778

7. Adenosylmethionine Decarboxylase, EC 4.1.1.50
   S-Adenosyl-L-methionine + H+ <=> S-Adenosylmethioninamine + CO2  (cytosol)
   MetaNetX MNXR484

8. amidase, EC 3.5.1.4
   4-Guanidinobutanamide + H2O => 4-Guanidinobutanoate + Ammonium  (cytosol)
   Genes: g.1066.peg.1381 or g.1066.peg.1746
   MetaNetX MNXR81677

9. amidase, EC 3.5.1.4
   H2O + 2-Phenylacetamide => Ammonium + phenylacetate  (cytosol)
   Genes: g.1066.peg.1746 or g.1066.peg.1381
   MetaNetX MNXR81678

10. amidase, EC 3.5.1.4
   Acetamide + H2O => Acetate + Ammonium  (cytosol)
   Genes: g.1066.peg.1381 or g.1066.peg.1746
   MetaNetX MNXR81680

11. amidase, EC 3.5.1.4
   Acrylamide + H2O => acrylate + Ammonium  (cytosol)
   Genes: g.1066.peg.1381 or g.1066.peg.1746
   MetaNetX MNXR81681

12. arginine decarboxylase, EC 4.1.1.19
   L-arginine + H+ => agmatinium(2+) + CO2  (cytosol)
   Genes: g.1066.peg.1571
   MetaNetX MNXR778

13. Agmantine deiminase, EC 3.5.3.12
   agmatinium(2+) + H2O => N-Carbamoylputrescine + Ammonium  (cytosol)
   Genes: g.1066.peg.1543
   MetaNetX MNXR81576

14. L-Erythro-4-Hydroxyglutamate:2-Oxoglutarate Aminotransferase, EC 2.6.1.1
   2-Oxoglutarate + erythro-4-hydroxy-L-glutamate(1-) => 4-hydroxy-2-oxoglutarate(2-) + L-glutamate  (cytosol)
   Genes: g.1066.peg.280 or g.1066.peg.1282
   MetaNetX MNXR33771

15. gamma-glutamyl-gamma aminobutyric acid dehydrogenase, EC 1.2.1.-
   gamma-glutamyl-gamma-butyraldehyde + H2O + NADP+ <=> gamma-glutamyl-gamma aminobutyric acid + 2 H+ + NADPH  (cytosol)
   Genes: g.1066.peg.179
   MetaNetX MNXR2598

16. Gamma-glutamyl-gamma aminobutyric acid dehydrogenase, NAD, EC 1.2.1.-
   gamma-glutamyl-gamma-butyraldehyde + H2O + NAD+ <=> gamma-glutamyl-gamma aminobutyric acid + 2 H+ + NADH  (cytosol)
   Genes: g.1066.peg.179
   MetaNetX MNXR85589

17. methylthioadenosine nucleosidase, EC 3.2.2.16
   5-Methylthioadenosine + H2O => 5-Methylthio-D-ribose + Adenine  (cytosol)
   MetaNetX MNXR3638

18. L-ProlineNADP+ 5-oxidoreductase, EC 1.5.1.2
   NADP+ + L-proline <=> 1-Pyrroline-5-carboxylate + 2 H+ + NADPH  (cytosol)
   Genes: 360106.5.peg.1501
   MetaNetX MNXR7299

19. L-ProlineNAD+ 5-Oxidoreductase, EC 1.5.1.2, 1.5.99.8
   NAD+ + L-proline => 1-Pyrroline-5-carboxylate + 2 H+ + NADH  (cytosol)
   Genes: g.1066.peg.727
   Rhea 14108; KEGG R01248; MetaNetX MNXR102303

20. Proline Dehydrogenase, EC 1.5.-.-, 1.5.99.8
   FAD + L-proline => 1-Pyrroline-5-carboxylate + FADH2 + H+  (cytosol)
   Genes: g.1066.peg.249
   KEGG R10507; MetaNetX MNXR103187

21. Proline dehydrogenase (trans-4-Hydroxy-L-proline), EC 1.5.99.8
   trans-4-hydroxy-L-proline + FAD <=> L-1-Pyrroline-3-hydroxy-5-carboxylate + FADH2 + H+  (cytosol)
   Genes: g.1066.peg.249
   MetaNetX MNXR85051

22. N-succinyl-L-citrulline desuccinylase (spontaneous)
   H2O + N-succinyl-L-citrulline => L-citrulline + H+ + Succinate  (cytosol)

23. putative succinylornthine synthesis (hypothetical reaction)
   Ornithine + Succinate => H2O + N2-Succinyl-L-ornithine  (cytosol)

24. urease, EC 3.5.1.5
   H2O + 2 H+ + Urea => CO2 + 2 Ammonium  (cytosol)
   Genes: g.1066.peg.1746
   MetaNetX MNXR84402

Subsystem: Arginine and proline metabolism